Transport in Ruminococcus flavefaciens 17
Subsystem of Ruminococcus flavefaciens_17 (ewi-byte/CowmunityModel), a genome-scale metabolic model of Ruminococcus flavefaciens 17. It holds 109 reactions and 29 genes.
The model file names no subsystems; reactions are grouped by the subsystem or pathway that their identifiers have in BiGG, VMH, KEGG or MetaCyc, so a group may be only a fragment of its pathway.

- Acetate [cytosol_0] ⇌ Acetate [extracellular_0]. acetate_transport, no gene assigned.
- CELB [extracellular_0] + ATP [cytosol_0] → CELB [cytosol_0] + Phosphate [cytosol_0] + ADP [cytosol_0]. cellobiose_transport, no gene assigned.
- Cellodextrin [extracellular_0] + ATP [cytosol_0] → Cellodextrin [cytosol_0] + Phosphate [cytosol_0] + ADP [cytosol_0]. cellodextrin_transport, no gene assigned.
- Formate [cytosol_0] ⇌ Formate [extracellular_0]. formate_transport, no gene assigned.
- Formate [cytosol_0] + H+ [cytosol_0] ⇌ Formate [extracellular_0] + H+ [extracellular_0]. formate_transport2, no gene assigned.
- Hemicellulose [extracellular_0] → L-Rhamnose [cytosol_0] + 19.4659 L-Arabinose [cytosol_0] + 41.0585 Xylose [cytosol_0] + 1.10708 D-Mannose [cytosol_0] + 1.2268 Galactose [cytosol_0] + 130.671 D-glucose-6-phosphate [cytosol_0]. hemicellulose_breakdown, no gene assigned.
- D-Glucose [extracellular_0] + Phosphoenolpyruvate [cytosol_0] ⇌ Pyruvate [cytosol_0] + D-glucose-6-phosphate [cytosol_0]. D-glucose transport via PEP:Pyr PTS, encoded by unknown genes and fig|1030842.4.peg.1538 and unknown gene.
- Phosphoenolpyruvate [cytosol_0] + TRHL [extracellular_0] ⇌ Pyruvate [cytosol_0] + Trehalose 6-phosphate [cytosol_0]. trehalose transport via PEP:Pyr PTS, encoded by unknown gene and fig|1030842.4.peg.1538 and unknown genes.
- Phosphoenolpyruvate [cytosol_0] + N-Acetyl-D-glucosamine [extracellular_0] ⇌ Pyruvate [cytosol_0] + N-Acetyl-D-glucosamine 6-phosphate [cytosol_0]. N-Acetyl-D-glucosamine transport via PEP:Pyr PTS, encoded by unknown genes and fig|1030842.4.peg.1538.
- Phosphoenolpyruvate [cytosol_0] + Ursin [extracellular_0] ⇌ Pyruvate [cytosol_0] + Arbutin-6P [cytosol_0]. arbutin transport via PEP:Pyr PTS, encoded by unknown genes and fig|1030842.4.peg.1538 and unknown genes.
- Phosphoenolpyruvate [cytosol_0] + D-Fructose [extracellular_0] ⇌ Pyruvate [cytosol_0] + D-fructose-1-phosphate [cytosol_0]. D-fructose transport via PEP:Pyr PTS, encoded by unknown gene and fig|1030842.4.peg.1540 and fig|1030842.4.peg.1538 and fig|1030842.4.peg.1540 and fig|1030842.4.peg.1540.
- Phosphoenolpyruvate [cytosol_0] + Dulcose [extracellular_0] ⇌ Pyruvate [cytosol_0] + Galactitol 1-phosphate [cytosol_0]. Galactitol transport via PEP:Pyr PTS, encoded by unknown genes and fig|1030842.4.peg.1538 and unknown genes.
- Phosphoenolpyruvate [cytosol_0] + GLUM [extracellular_0] ⇌ Pyruvate [cytosol_0] + D-Glucosamine phosphate [cytosol_0]. D-glucosamine transport via PEP:Pyr PTS, encoded by fig|1030842.4.peg.1538 and unknown gene.
- Phosphoenolpyruvate [cytosol_0] + Maltose [extracellular_0] ⇌ Pyruvate [cytosol_0] + maltose-6-phosphate [cytosol_0]. maltose transport via PEP:Pyr PTS, encoded by unknown genes and fig|1030842.4.peg.1538 and unknown gene.
- Phosphoenolpyruvate [cytosol_0] + D-Mannose [extracellular_0] ⇌ Pyruvate [cytosol_0] + D-mannose-6-phosphate [cytosol_0]. D-mannose transport via PEP:Pyr PTS, encoded by unknown genes and fig|1030842.4.peg.1538 and unknown gene.
- Phosphoenolpyruvate [cytosol_0] + D-Mannitol [extracellular_0] ⇌ Pyruvate [cytosol_0] + D-mannitol-1-phosphate [cytosol_0]. mannitol transport via PEP:Pyr PTS, encoded by unknown genes and fig|1030842.4.peg.1538.
- Phosphoenolpyruvate [cytosol_0] + Salicin [extracellular_0] ⇌ Pyruvate [cytosol_0] + Salicin-6P [cytosol_0]. salicin transport via PEP:Pyr PTS, encoded by unknown genes and fig|1030842.4.peg.1538 and unknown genes.
- Phosphoenolpyruvate [cytosol_0] + Sucrose [extracellular_0] ⇌ Pyruvate [cytosol_0] + 6-Phosphosucrose [cytosol_0]. sucrose transport via PEP:Pyr PTS, encoded by unknown gene and fig|1030842.4.peg.1538 and unknown genes.
- Phosphoenolpyruvate [cytosol_0] + Sorbitol [extracellular_0] ⇌ Pyruvate [cytosol_0] + Sorbitol 6-phosphate [cytosol_0]. D-sorbitol transport via PEP:Pyr PTS, encoded by fig|1030842.4.peg.1538 and unknown genes.
- H2O [cytosol_0] + ATP [cytosol_0] + Xylose [extracellular_0] ⇌ ADP [cytosol_0] + Phosphate [cytosol_0] + H+ [cytosol_0] + Xylose [cytosol_0]. D-xylose transport via ABC system (XYLabc), no gene assigned.
- H+ [extracellular_0] + Xylose [extracellular_0] ⇌ H+ [cytosol_0] + Xylose [cytosol_0]. D-xylose transport in via proton symport (XYLt2), no gene assigned.
- H+ [extracellular_0] + L-Rhamnose [extracellular_0] ⇌ H+ [cytosol_0] + L-Rhamnose [cytosol_0]. L-rhamnose transport via proton symport (RMNt), no gene assigned.
- H2O [cytosol_0] + ATP [cytosol_0] + Phosphate [extracellular_0] ⇌ ADP [cytosol_0] + 2 Phosphate [cytosol_0] + H+ [cytosol_0]. phosphate-transporting ATPase (EC 3.6.3.27, 3.A.1.7.-, 7.3.2.1), encoded by (fig|1030842.4.peg.1275 or fig|1030842.4.peg.2327) and unknown genes.
- H2O [cytosol_0] + ATP [cytosol_0] + Heme [extracellular_0] → ADP [cytosol_0] + Phosphate [cytosol_0] + Heme [cytosol_0] + H+ [cytosol_0]. Heme transport via ABC system, encoded by unknown gene.
- H2O [cytosol_0] + ATP [cytosol_0] + Zn2+ [extracellular_0] → ADP [cytosol_0] + Phosphate [cytosol_0] + Zn2+ [cytosol_0] + H+ [cytosol_0]. zinc transport via ABC system (EC 3.A.1.15.-, 7.2.2.s), encoded by unknown gene and fig|1030842.4.peg.1576 and unknown gene.
- H2O [cytosol_0] + ATP [cytosol_0] + L-Leucine [extracellular_0] → ADP [cytosol_0] + Phosphate [cytosol_0] + H+ [cytosol_0] + L-Leucine [cytosol_0]. nonpolar-amino-acid-transporting ATPase (EC 3.6.3.22), encoded by fig|1030842.4.peg.2549 or fig|1030842.4.peg.1563.
- H2O [cytosol_0] + ATP [cytosol_0] + L-Valine [extracellular_0] → ADP [cytosol_0] + Phosphate [cytosol_0] + H+ [cytosol_0] + L-Valine [cytosol_0]. nonpolar-amino-acid-transporting ATPase (EC 3.6.3.22), encoded by fig|1030842.4.peg.2549 or fig|1030842.4.peg.1563.
- H2O [cytosol_0] + ATP [cytosol_0] + L-Arabinose [extracellular_0] → ADP [cytosol_0] + Phosphate [cytosol_0] + H+ [cytosol_0] + L-Arabinose [cytosol_0]. L-arabinose transport via ABC system, encoded by (fig|1030842.4.peg.1436 or fig|1030842.4.peg.475) or fig|1030842.4.peg.1438.
- H2O [cytosol_0] + ATP [cytosol_0] + L-Isoleucine [extracellular_0] → ADP [cytosol_0] + Phosphate [cytosol_0] + H+ [cytosol_0] + L-Isoleucine [cytosol_0]. nonpolar-amino-acid-transporting ATPase (EC 3.6.3.22), encoded by fig|1030842.4.peg.2549 or fig|1030842.4.peg.1563.
- H2O [cytosol_0] + ATP [cytosol_0] + Vitamin B12 [extracellular_0] → ADP [cytosol_0] + Phosphate [cytosol_0] + H+ [cytosol_0] + Vitamin B12 [cytosol_0]. Vitamin ABC transport, encoded by fig|1030842.4.peg.881 and fig|1030842.4.peg.883 and fig|1030842.4.peg.882.
- H2O [cytosol_0] + ATP [cytosol_0] + fe3 [extracellular_0] → ADP [cytosol_0] + Phosphate [cytosol_0] + H+ [cytosol_0] + fe3 [cytosol_0]. ATP phosphohydrolase (ferric-ion-transporting) (EC 3.6.3.30, 7.2.2.e), encoded by unknown gene.
- H+ [extracellular_0] + HYXN [extracellular_0] ⇌ H+ [cytosol_0] + HYXN [cytosol_0]. Hypoxanthine ion-coupled transport, encoded by fig|1030842.4.peg.2956.
- H+ [extracellular_0] + Deoxycytidine [extracellular_0] ⇌ H+ [cytosol_0] + Deoxycytidine [cytosol_0]. Transport of deoxycytidine, extracellular, no gene assigned.
- Ca2+ [extracellular_0] + H+ [extracellular_0] + Citrate [extracellular_0] → Ca2+ [cytosol_0] + H+ [cytosol_0] + Citrate [cytosol_0]. citrate-Ca2+:H+ symporter, encoded by unknown gene.
- L-Proline [extracellular_0] + Na+ [extracellular_0] ⇌ L-Proline [cytosol_0] + Na+ [cytosol_0]. Na+/Proline-L symporter, encoded by fig|1030842.4.peg.893 or fig|1030842.4.peg.1167.
- H2O [cytosol_0] + ATP [cytosol_0] + BIOT [extracellular_0] → ADP [cytosol_0] + Phosphate [cytosol_0] + H+ [cytosol_0] + BIOT [cytosol_0]. Biotin ABC transporter, encoded by fig|1030842.4.peg.420 or fig|1030842.4.peg.1547.
- H+ [extracellular_0] + Folate [extracellular_0] → H+ [cytosol_0] + Folate [cytosol_0]. folate transport via proton simport, encoded by unknown gene.
- H+ [extracellular_0] + L-Histidine [extracellular_0] → H+ [cytosol_0] + L-Histidine [cytosol_0]. HISt2, encoded by unknown gene.
- H+ [extracellular_0] + L-Tyrosine [extracellular_0] → H+ [cytosol_0] + L-Tyrosine [cytosol_0]. TYRt6 (EC 2.A.3.1.-), encoded by unknown gene.
- L-Arginine [extracellular_0] + H+ [extracellular_0] → L-Arginine [cytosol_0] + H+ [cytosol_0]. ARGt2, encoded by unknown gene.
- L-Phenylalanine [extracellular_0] + H+ [extracellular_0] → L-Phenylalanine [cytosol_0] + H+ [cytosol_0]. PHEt6 (EC 2.A.3.1.-), encoded by unknown gene.
- Phosphate [cytosol_0] + H+ [cytosol_0] → Phosphate [extracellular_0] + H+ [extracellular_0]. Inorganic phosphate transporter (EC 2.A.20.-.-), encoded by fig|1030842.4.peg.2603.
- Phosphate [cytosol_0] + 3 Na+ [cytosol_0] → Phosphate [extracellular_0] + 3 Na+ [extracellular_0]. phosphate transport in/out via three Na+ symporter (EC 2.A.58.-.-), encoded by unknown gene.
- H+ [extracellular_0] + Deoxyadenosine [extracellular_0] ⇌ H+ [cytosol_0] + Deoxyadenosine [cytosol_0]. Transport of deoxyadenosine, extracellular, no gene assigned.
- H2O [cytosol_0] → H2O [extracellular_0]. H2Ot5, encoded by unknown gene.
- NH3 [extracellular_0] ⇌ NH3 [cytosol_0]. Ammonia transport via diffusion, encoded by fig|1030842.4.peg.1929.
- CO2 [extracellular_0] ⇌ CO2 [cytosol_0]. CO2 transporter via diffusion, encoded by unknown gene.
- O2 [extracellular_0] ⇌ O2 [cytosol_0]. O2 transport via diffusion, encoded by unknown gene.
- D-Arabinose [extracellular_0] → D-Arabinose [cytosol_0]. Transport of arabinose (low affinity), extracellular, encoded by unknown gene.
- H2O [cytosol_0] + ATP [cytosol_0] + Vitamin B12r [extracellular_0] → ADP [cytosol_0] + Phosphate [cytosol_0] + H+ [cytosol_0] + Vitamin B12r [cytosol_0]. ATP phosphohydrolase (vitamin B12-importing) (EC 3.6.3.33), encoded by fig|1030842.4.peg.881 and fig|1030842.4.peg.882 and fig|1030842.4.peg.883.
- H2O [cytosol_0] + ATP [cytosol_0] + Cd2+ [cytosol_0] → ADP [cytosol_0] + Phosphate [cytosol_0] + H+ [cytosol_0] + Cd2+ [extracellular_0]. Cadmium-translocating P-type ATPase (EC 3.6.3.3, 3.6.3.46, 3.A.3.-.-), encoded by fig|1030842.4.peg.55 or fig|1030842.4.peg.544.
- H+ [extracellular_0] + K+ [extracellular_0] + Cd2+ [cytosol_0] ⇌ H+ [cytosol_0] + K+ [cytosol_0] + Cd2+ [extracellular_0]. cadminum transport out via antiport, no gene assigned.
- CMP [extracellular_0] + H+ [extracellular_0] → CMP [cytosol_0] + H+ [cytosol_0]. CMP transport in/out via proton symport, encoded by unknown gene.
- H+ [extracellular_0] + chromate [cytosol_0] ⇌ H+ [cytosol_0] + chromate [extracellular_0]. chromate transport out via proton antiport (EC 2.A.51.-.-), encoded by fig|1030842.4.peg.1635.
- H+ [extracellular_0] + Dextrin [extracellular_0] → H+ [cytosol_0] + Dextrin [cytosol_0]. Dextrin transport in via proton symport, encoded by unknown gene.
- H2O [cytosol_0] + ATP [cytosol_0] + met-L-ala-L [extracellular_0] → ADP [cytosol_0] + Phosphate [cytosol_0] + H+ [cytosol_0] + met-L-ala-L [cytosol_0]. Dipeptide transport via ABC system (met-ala) (EC 3.A.1.5.-), encoded by unknown gene.
- H2O [cytosol_0] + ATP [cytosol_0] + gly-pro-L [extracellular_0] → ADP [cytosol_0] + Phosphate [cytosol_0] + H+ [cytosol_0] + gly-pro-L [cytosol_0]. Dipeptide transport via ABC system (gly-pro-L) (EC 3.A.1.5.-), no gene assigned.
- H2O [cytosol_0] + ATP [cytosol_0] + Ala-Leu [extracellular_0] → ADP [cytosol_0] + Phosphate [cytosol_0] + H+ [cytosol_0] + Ala-Leu [cytosol_0]. oligopeptide-transporting ATPase (EC 3.6.3.23, 3.A.1.5.-), no gene assigned.
- H2O [cytosol_0] + ATP [cytosol_0] + Thyminose [extracellular_0] → ADP [cytosol_0] + Phosphate [cytosol_0] + H+ [cytosol_0] + Thyminose [cytosol_0]. monosaccharide-transporting ATPase (EC 3.6.3.17), encoded by unknown gene and fig|1030842.4.peg.1439 and unknown genes.
- H+ [extracellular_0] + Aminoethanol [extracellular_0] ⇌ H+ [cytosol_0] + Aminoethanol [cytosol_0]. ethanolamine transport in/out via proton symport (EC 2.A.3.5.-), no gene assigned.
- H2O [cytosol_0] + ATP [cytosol_0] + Fe2+ [extracellular_0] → ADP [cytosol_0] + Phosphate [cytosol_0] + H+ [cytosol_0] + Fe2+ [cytosol_0]. iron (II) transport via ABC system, encoded by fig|1030842.4.peg.1255 or fig|1030842.4.peg.2145.
- Mn2+ [extracellular_0] + H+ [extracellular_0] → Mn2+ [cytosol_0] + H+ [cytosol_0]. manganese transport in via proton symport (EC 2.A.55.-.-), encoded by unknown gene.
- H+ [extracellular_0] + Riboflavin [extracellular_0] → H+ [cytosol_0] + Riboflavin [cytosol_0]. riboflavin transport in via proton symport, encoded by unknown gene.
- Sulfate [extracellular_0] + H+ [extracellular_0] ⇌ Sulfate [cytosol_0] + H+ [cytosol_0]. sulfate transport in via proton symport (EC 2.A.53.-.-), encoded by fig|1030842.4.peg.405.
- H+ [cytosol_0] + Spermidine [extracellular_0] → H+ [extracellular_0] + Spermidine [cytosol_0]. spermidine transport in via proton antiport, encoded by unknown gene.
- L-Tryptophan [extracellular_0] + H+ [extracellular_0] → L-Tryptophan [cytosol_0] + H+ [cytosol_0]. L-tryptophan transport in via proton symport (EC 2.A.3.1.-), encoded by unknown gene.
- H+ [extracellular_0] + D-Galacturonate [extracellular_0] ⇌ H+ [cytosol_0] + D-Galacturonate [cytosol_0]. D-galacturonate transport via proton symport, reversible (EC 2.A.1.14.-), no gene assigned.
- H+ [extracellular_0] + Tetrathionate [extracellular_0] → H+ [cytosol_0] + Tetrathionate [cytosol_0]. Tetrathionate transport in via proton symport, encoded by unknown gene.
- H+ [extracellular_0] + Thiamin [extracellular_0] → H+ [cytosol_0] + Thiamin [cytosol_0]. Thiamine transporter, encoded by unknown gene.
- octadecenoate [extracellular_0] → octadecenoate [cytosol_0]. Octadecenoate (n-C18:1) transport in via uniport, encoded by unknown gene.
- L-Lysine [extracellular_0] + H+ [extracellular_0] → L-Lysine [cytosol_0] + H+ [cytosol_0]. L-lysine reversible transport via proton symport, encoded by unknown gene.
- Oxidized glutathione [extracellular_0] → Oxidized glutathione [cytosol_0]. oxidized glutathione irreversible uniport, encoded by unknown gene.
- TTP [extracellular_0] → TTP [cytosol_0]. dTTP reversible uniport, encoded by unknown gene.
- S-Adenosyl-L-methionine [extracellular_0] + H+ [extracellular_0] → S-Adenosyl-L-methionine [cytosol_0] + H+ [cytosol_0]. S-adenosylmethionine permease SAM3, encoded by unknown gene.
- H2O [cytosol_0] + ATP [cytosol_0] + meso-2,6-Diaminopimelate [extracellular_0] → ADP [cytosol_0] + Phosphate [cytosol_0] + H+ [cytosol_0] + meso-2,6-Diaminopimelate [cytosol_0]. M-diaminopimelic acid ABC transport (EC 7.4.2.-), encoded by unknown gene.
- H2O [cytosol_0] + ATP [cytosol_0] + Cbl [extracellular_0] → ADP [cytosol_0] + Phosphate [cytosol_0] + H+ [cytosol_0] + Cbl [cytosol_0]. Cob(1)alamin transport via ABC system (EC 3.6.3.33), encoded by fig|1030842.4.peg.883 and fig|1030842.4.peg.882 and fig|1030842.4.peg.881 and unknown gene.
- H+ [extracellular_0] + ocdca [extracellular_0] → H+ [cytosol_0] + ocdca [cytosol_0]. Octadecanoate transport via proton symport, encoded by unknown gene.
- H+ [extracellular_0] + Myristic acid [extracellular_0] → H+ [cytosol_0] + Myristic acid [cytosol_0]. Tetradecanoate transport via proton symport, encoded by unknown gene.
- H2O [cytosol_0] + ATP [cytosol_0] + Hg2+ [cytosol_0] → ADP [cytosol_0] + Phosphate [cytosol_0] + H+ [cytosol_0] + Hg2+ [extracellular_0]. Mercury (Hg+2) ABC transporter, encoded by fig|1030842.4.peg.55 or fig|1030842.4.peg.544.
- H2O [cytosol_0] + ATP [cytosol_0] + Pb [cytosol_0] → ADP [cytosol_0] + Phosphate [cytosol_0] + H+ [cytosol_0] + Pb [extracellular_0]. Lead (Pb+2) ABC transporter, encoded by fig|1030842.4.peg.544 or fig|1030842.4.peg.55.
- H2O [cytosol_0] + ATP [cytosol_0] + Cobinamide [extracellular_0] → ADP [cytosol_0] + Phosphate [cytosol_0] + H+ [cytosol_0] + Cobinamide [cytosol_0]. Cobinamide transport via ABC system (EC 7.6.2.g), no gene assigned.
- Cl- [extracellular_0] → Cl- [cytosol_0]. chlorideion transport out via diffusion, encoded by unknown gene.
- Co2+ [cytosol_0] ⇌ Co2+ [extracellular_0]. cobalt transport in/out via permease (no H+), encoded by fig|1030842.4.peg.1792 or fig|1030842.4.peg.1014.
- N2 [cytosol_0] → N2 [extracellular_0]. Nitrogen exchange, diffusion, encoded by unknown gene.
- K+ [extracellular_0] + Na+ [cytosol_0] → K+ [cytosol_0] + Na+ [extracellular_0]. potassium sodium antiporter, encoded by unknown gene.
- Ornithine [extracellular_0] → Ornithine [cytosol_0]. ornithine transport via diffusion (extracellular to periplasm), encoded by unknown gene.
- CoA [extracellular_0] → CoA [cytosol_0]. CoA transporter, encoded by unknown gene.
- H2O [cytosol_0] + ATP [cytosol_0] + Maltoheptaose [extracellular_0] → ADP [cytosol_0] + Phosphate [cytosol_0] + H+ [cytosol_0] + Maltoheptaose [cytosol_0]. ATP phosphohydrolase (disaccharide-importing) (EC 3.6.3.18), encoded by unknown gene.
- PPi [cytosol_0] + H+ [cytosol_0] → PPi [extracellular_0] + H+ [extracellular_0]. phosphate ABC transporter permease protein, encoded by fig|1030842.4.peg.2603.
- H+ [extracellular_0] + 4-Hydroxybenzoate [extracellular_0] → H+ [cytosol_0] + 4-Hydroxybenzoate [cytosol_0]. 4-Hydroxybenzoate transport via proton symport, encoded by unknown gene.
- dATP [extracellular_0] → dATP [cytosol_0]. Dinucleoside transport (dATP), encoded by unknown gene.
- dGTP [extracellular_0] → dGTP [cytosol_0]. Dinucleoside transport (dGTP), encoded by unknown gene.
- GTP [extracellular_0] → GTP [cytosol_0]. Nucleoside transport (GTP), encoded by unknown gene.
- Menaquinone 7 [extracellular_0] → Menaquinone 7 [cytosol_0]. Menaquinone transport, encoded by unknown gene.
- Lanosterol [extracellular_0] → Lanosterol [cytosol_0]. ATP-dependent permease AUS1, encoded by unknown gene.
- NADP [extracellular_0] → NADP [cytosol_0]. NADP transporter, encoded by unknown gene.
- 2 H+ [extracellular_0] + Dephospho-CoA [extracellular_0] ⇌ 2 H+ [cytosol_0] + Dephospho-CoA [cytosol_0]. Dephospho-CoA transporter, no gene assigned.
- 4-5-dihydroxy-2-3-pentanedione [cytosol_0] ⇌ 4-5-dihydroxy-2-3-pentanedione [extracellular_0]. cpd08636[c0] transport, no gene assigned.
- Biomass [cytosol_0] → Biomass [extracellular_0]. cpd11416[c0] transport, no gene assigned.
- glycogen(n-1) [cytosol_0] ⇌ glycogen(n-1) [extracellular_0]. cpd15302[c0] transport, no gene assigned.
- H2 [cytosol_0] ⇌ H2 [extracellular_0]. hydrogen transport, no gene assigned.
- L-Alanine [cytosol_0] ⇌ L-Alanine [extracellular_0]. L-Alanine transport, no gene assigned.
- Glycine [cytosol_0] ⇌ Glycine [extracellular_0]. Glycine transport, no gene assigned.
- H2O [cytosol_0] + ATP [cytosol_0] + D-Ribose [extracellular_0] → ADP [cytosol_0] + Phosphate [cytosol_0] + H+ [cytosol_0] + D-Ribose [cytosol_0]. monosaccharide-transporting ATPase (EC 3.6.3.17), encoded by unknown genes and fig|1030842.4.peg.1439 and unknown gene.
- H2O [cytosol_0] + ATP [cytosol_0] + D-Ribose [cytosol_0] → ADP [cytosol_0] + Phosphate [cytosol_0] + H+ [cytosol_0] + D-Ribose [extracellular_0]. D-ribose transport out via ABC system (EC 3.A.1.2.-), encoded by unknown gene and fig|1030842.4.peg.1439 and unknown genes.
- H2O [cytosol_0] + ATP [cytosol_0] + Cu2+ [cytosol_0] → ADP [cytosol_0] + Phosphate [cytosol_0] + Cu2+ [extracellular_0] + H+ [cytosol_0]. Copper-transporting ATPase (EC 3.6.3.-, 3.6.3.4, 3.A.3.-.-), encoded by fig|1030842.4.peg.55 or fig|1030842.4.peg.544.
- H2O [cytosol_0] + ATP [cytosol_0] + Cu2+ [extracellular_0] → ADP [cytosol_0] + Phosphate [cytosol_0] + Cu2+ [cytosol_0] + H+ [cytosol_0]. Copper transport via ABC system, encoded by fig|1030842.4.peg.55 or fig|1030842.4.peg.544.
- Mg [cytosol_0] ⇌ Mg [extracellular_0]. magnesium transport in/out via permease (no H+) (EC 1.A.35.-.-), encoded by fig|1030842.4.peg.1792 or fig|1030842.4.peg.1014.
- H2O [cytosol_0] + ATP [cytosol_0] + Mg [extracellular_0] → ADP [cytosol_0] + Phosphate [cytosol_0] + H+ [cytosol_0] + Mg [cytosol_0]. Mg2+-importing ATPase (EC 3.6.3.2, 7.2.2.m), encoded by unknown gene.

Genes: fig|1030842.4.peg.1538, fig|1030842.4.peg.1275, fig|1030842.4.peg.2327, fig|1030842.4.peg.1576, fig|1030842.4.peg.1439, fig|1030842.4.peg.2549, fig|1030842.4.peg.1563, fig|1030842.4.peg.1436, fig|1030842.4.peg.475, fig|1030842.4.peg.1438, fig|1030842.4.peg.881, fig|1030842.4.peg.883, fig|1030842.4.peg.882, fig|1030842.4.peg.2956, fig|1030842.4.peg.893, fig|1030842.4.peg.1167, fig|1030842.4.peg.420, fig|1030842.4.peg.1547, fig|1030842.4.peg.2603, fig|1030842.4.peg.1929, fig|1030842.4.peg.55, fig|1030842.4.peg.544, fig|1030842.4.peg.1635, fig|1030842.4.peg.1255, fig|1030842.4.peg.2145, fig|1030842.4.peg.1540, fig|1030842.4.peg.1792, fig|1030842.4.peg.1014, fig|1030842.4.peg.405